One subsystem of The Consensus Genome-Scale Metabolic Model of Yeast (hongzhonglu/digital_cell_course), a genome-scale metabolic model of Saccharomyces cerevisiae S288C: 13 reactions and 7 genes.

1. thiamin diphosphatase, EC 3.1.3.2
   2 H2O + TDP => H+ + 2 phosphate + thiamine  (extracellular)
   Genes: PHO3
   Note: MetaNetX ID curated (PR #220)

2. thiamin phosphatase, EC 3.1.3.2
   H2O + TMP => phosphate + thiamine  (extracellular)
   Genes: PHO3

3. 4-amino-5-hydroxymethyl-2-methylpyrimidine synthetase
   5'-phosphoribosyl-5-aminoimidazole => 4-amino-5-hydroxymethyl-2-methylpyrimidine + glycolaldehyde + H+ + phosphate  (cytoplasm)
   Genes: THI5
   Note: model.S(601,2491) curated (PR #222)

4. hydroxymethylpyrimidine kinase (ATP), EC 2.7.1.49, 2.7.4.7
   4-amino-5-hydroxymethyl-2-methylpyrimidine + ATP => 4-amino-2-methyl-5-phosphomethylpyrimidine + ADP + H+  (cytoplasm)
   Genes: THI20 or THI21 or THI22

5. phosphomethylpyrimidine kinase, EC 2.7.1.49, 2.7.4.7
   4-amino-2-methyl-5-phosphomethylpyrimidine + ATP => 4-amino-2-methyl-5-diphosphomethylpyrimidine + ADP  (cytoplasm)
   Genes: THI20 or THI21 or THI22
   Evidence: PMID 10383756

6. thiamine-phosphate diphosphorylase, EC 2.5.1.3, 2.7.1.50
   4-amino-2-methyl-5-diphosphomethylpyrimidine + 4-methyl-5-(2-phosphonooxyethyl)thiazole + H+ => diphosphate + TMP  (cytoplasm)
   Genes: THI6

7. thiamine-phosphate kinase
   ATP + TMP => ADP + TDP  (cytoplasm)

8. thiamine phosphate synthase, EC 2.5.1.3
   4-amino-2-methyl-5-diphosphomethylpyrimidine + 2 H+ + 2-(2-carboxy-4-methylthiazol-5-yl)ethyl phosphate <=> CO2 + diphosphate + TMP  (cytoplasm)
   Genes: THI6
   Note: New rxns from databases curation (PR #304)

9. thiaminase
   H2O + thiamine => 4-amino-5-hydroxymethyl-2-methylpyrimidine + 5-(2-hydroxyethyl)-4-methylthiazole + H+  (cytoplasm)

10. hydroxyethylthiazole kinase, EC 2.5.1.3, 2.7.1.50
   5-(2-hydroxyethyl)-4-methylthiazole + ATP => 4-methyl-5-(2-phosphonooxyethyl)thiazole + ADP + H+  (cytoplasm)
   Genes: THI6

11. thiazole phosphate synthesis (ribose 5-phosphate)
   H+ + L-cysteine + L-glycine + O-acetyl-L-homoserine + ribose-5-phosphate => 4-methyl-5-(2-phosphonooxyethyl)thiazole + acetate + ammonium + CO2 + gamma-aminobutyrate + 3 H2O + pyruvate  (cytoplasm)

12. thiazole phosphate synthesis (xylulose 5-phosphate)
   D-xylulose 5-phosphate + H+ + L-cysteine + L-glycine + O-acetyl-L-homoserine => 4-methyl-5-(2-phosphonooxyethyl)thiazole + acetate + ammonium + CO2 + gamma-aminobutyrate + 3 H2O + pyruvate  (cytoplasm)

13. farnesyl diphosphatase, EC 3.1.7.6
   farnesyl diphosphate + H2O => diphosphate + farnesol  (cytoplasm)
   Genes: PHO8
   Note: New rxns from databases curation (PR #304)

Genes: THI6, THI20, THI21, THI22, PHO3, THI5, PHO8

Subsystem: Thiamine metabolism